Pathway: Metabolic pathways - Pongo abelii (Sumatran orangutan) (part 3 of 14)
KEGG pathway pon01100
Organism: Pongo abelii (Sumatran orangutan) (Eukaryotes > Animals > Mammals > Primates)
Derived from the reference map by orthology, which does not show that the pathway is active here.

[C19-Steroid hormone biosynthesis (androgen backdoor pathway), pregnenolone => androsterone => dihydrotestosterone (module M00977, complete in this genome)]
(4) 5alpha-Pregnan-17alpha-ol-3,20-dione <=> 5alpha-Pregnane-3alpha,17alpha-diol-20-one. 5alpha-Pregnan-17alpha-ol-3,20-dione + NADH + H+ <=> 5alpha-Pregnane-3alpha,17alpha-diol-20-one + NAD+ (R13216, EC 1.1.1.239, 1.1.1.357). Catalysed by 3alpha-hydroxysteroid 3-dehydrogenase / chlordecone reductase: AKR1C4; 17beta-estradiol 17-dehydrogenase / all-trans-retinol dehydrogenase (NAD+) / 3alpha(17beta)-hydroxysteroid dehydrogenase (NAD+): 100454653, HSD17B6 (100458219). Alternatively: 5alpha-Pregnan-17alpha-ol-3,20-dione + NADPH + H+ <=> 5alpha-Pregnane-3alpha,17alpha-diol-20-one + NADP+ (R13217, EC 1.1.1.357). Catalysed by 3alpha-hydroxysteroid 3-dehydrogenase / chlordecone reductase: AKR1C4.
(5) 5alpha-Pregnane-3alpha,17alpha-diol-20-one <=> Androsterone. 5alpha-Pregnane-3alpha,17alpha-diol-20-one + [Reduced NADPH---hemoprotein reductase] + Oxygen <=> Androsterone + Acetate + [Oxidized NADPH---hemoprotein reductase] + H2O (R13218, EC 1.14.14.32). Catalysed by steroid 17alpha-monooxygenase / 17alpha-hydroxyprogesterone deacetylase: CYP17A1.
(6) Androsterone <=> Androstan-3alpha,17beta-diol. Androstan-3alpha,17beta-diol + NAD+ <=> Androsterone + NADH + H+ (R13039, EC 1.1.1.51, 1.1.1.-). Catalysed by aldo-keto reductase family 1 member C3: AKR1C3 (100174617), 100432652, 100461633, 100462259; hydroxysteroid 17beta dehydrogenase 11: HSD17B11 (100174773). Alternatively: Androsterone + NADPH + H+ <=> Androstan-3alpha,17beta-diol + NADP+ (R13219, EC 1.1.1.51, 1.1.1.64). Catalysed by aldo-keto reductase family 1 member C3: AKR1C3, 100432652, 100461633, 100462259; testosterone 17beta-dehydrogenase (NADP+): HSD17B3 (100433175).
(7) Androstan-3alpha,17beta-diol <=> Dihydrotestosterone. Androstan-3alpha,17beta-diol + NAD+ <=> Dihydrotestosterone + NADH + H+ (R04330, EC 1.1.1.239, 1.1.1.-). Catalysed by 17beta-estradiol 17-dehydrogenase / all-trans-retinol dehydrogenase (NAD+) / 3alpha(17beta)-hydroxysteroid dehydrogenase (NAD+): 100454653, HSD17B6; 11-cis-retinol dehydrogenase / 3alpha-hydroxysteroid dehydrogenase: RDH5 (100437933); retinol dehydrogenase / 3alpha-hydroxysteroid dehydrogenase: DHRS9 (100454498). Alternatively: Androstan-3alpha,17beta-diol + NADP+ <=> Dihydrotestosterone + NADPH + H+ (R08963, EC 1.1.1.357, 1.1.1.50). Catalysed by 3alpha-hydroxysteroid 3-dehydrogenase / chlordecone reductase: AKR1C4.

[Methionine salvage pathway (module M00034, complete in this genome)]
(1) L-Methionine <=> S-Adenosyl-L-methionine. Orthophosphate + Diphosphate + S-Adenosyl-L-methionine <=> ATP + L-Methionine + H2O (R00177, EC 2.5.1.6). Catalysed by S-adenosylmethionine synthetase: MAT2B (100173095), MAT2A (100173772), MAT1A (100434049).
(2) S-Adenosyl-L-methionine <=> S-Adenosylmethioninamine. S-Adenosyl-L-methionine + H+ <=> S-Adenosylmethioninamine + CO2 (R00178, EC 4.1.1.50). Catalysed by S-adenosylmethionine decarboxylase: AMD1 (100432752).
(3) S-Adenosylmethioninamine <=> 5'-Methylthioadenosine. S-Adenosylmethioninamine + Putrescine <=> 5'-Methylthioadenosine + Spermidine (R01920, EC 2.5.1.16). Catalysed by spermidine synthase: SRM (100458607).
(4) 5'-Methylthioadenosine <=> 5-Methylthio-D-ribose. Reaction R01401. No gene is listed for this step.
(5) 5-Methylthio-D-ribose <=> S-Methyl-5-thio-D-ribose 1-phosphate. Reaction R04143. No gene is listed for this step.
* Alternative to steps 4-5: 5'-Methylthioadenosine <=> S-Methyl-5-thio-D-ribose 1-phosphate. 5'-Methylthioadenosine + Orthophosphate <=> Adenine + S-Methyl-5-thio-D-ribose 1-phosphate (R01402, EC 2.4.2.28). Catalysed by 5'-methylthioadenosine phosphorylase: MTAP (100174102); purine-nucleoside/S-methyl-5'-thioadenosine phosphorylase / adenosine deaminase: LACC1 (100442826).
(6) S-Methyl-5-thio-D-ribose 1-phosphate <=> S-Methyl-5-thio-D-ribulose 1-phosphate (R04420, EC 5.3.1.23). Catalysed by methylthioribose-1-phosphate isomerase: MRI1 (100440348).
(7) S-Methyl-5-thio-D-ribulose 1-phosphate <=> 2,3-Diketo-5-methylthiopentyl-1-phosphate. S-Methyl-5-thio-D-ribulose 1-phosphate <=> 2,3-Diketo-5-methylthiopentyl-1-phosphate + H2O (R07392, EC 4.2.1.109). Catalysed by methylthioribulose-1-phosphate dehydratase: APIP (100455931).
(8) 2,3-Diketo-5-methylthiopentyl-1-phosphate <=> 2-Hydroxy-3-keto-5-methylthiopentenyl-1-phosphate. Reaction R07393. No gene is listed for this step.
(9) 2-Hydroxy-3-keto-5-methylthiopentenyl-1-phosphate <=> 1,2-Dihydroxy-5-(methylthio)pent-1-en-3-one. Reaction R07394. No gene is listed for this step.
* Alternative to steps 8-9: 2,3-Diketo-5-methylthiopentyl-1-phosphate <=> 1,2-Dihydroxy-5-(methylthio)pent-1-en-3-one. 2,3-Diketo-5-methylthiopentyl-1-phosphate + H2O <=> 1,2-Dihydroxy-5-(methylthio)pent-1-en-3-one + Orthophosphate (R07395, EC 3.1.3.77). Catalysed by enolase-phosphatase E1: ENOPH1 (100442505).
(10) 1,2-Dihydroxy-5-(methylthio)pent-1-en-3-one <=> 4-Methylthio-2-oxobutanoic acid. 1,2-Dihydroxy-5-(methylthio)pent-1-en-3-one + Oxygen <=> 4-Methylthio-2-oxobutanoic acid + Formate (R07364, EC 1.13.11.54). Catalysed by 1,2-dihydroxy-3-keto-5-methylthiopentene dioxygenase: ADI1 (100451787).
(11) 4-Methylthio-2-oxobutanoic acid <=> L-Methionine. 4-Methylthio-2-oxobutanoic acid + L-Glutamate <=> L-Methionine + 2-Oxoglutarate (R07396, EC 2.6.1.5). Catalysed by tyrosine aminotransferase: TAT (100446283).

[Leucine degradation, leucine => acetoacetate + acetyl-CoA (module M00036, complete in this genome)]
(1) L-Leucine <=> 4-Methyl-2-oxopentanoate. L-Leucine + 2-Oxoglutarate <=> 4-Methyl-2-oxopentanoate + L-Glutamate (R01090, EC 2.6.1.42). Catalysed by branched-chain amino acid aminotransferase: BCAT2 (100171664), BCAT1 (100460550).
(2) 4-Methyl-2-oxopentanoate + Enzyme N6-(lipoyl)lysine => [Dihydrolipoyllysine-residue (2-methylpropanoyl)transferase] S-(3-methylbutanoyl)dihydrolipoyllysine. 4-Methyl-2-oxopentanoate + Thiamin diphosphate <=> 3-Methyl-1-hydroxybutyl-ThPP + CO2 (R07601, EC 1.2.4.4). Catalysed by 2-oxoisovalerate dehydrogenase E1 component subunit alpha: BCKDHA (100462553); 2-oxoisovalerate dehydrogenase E1 component subunit beta: BCKDHB (100173401). Then: 3-Methyl-1-hydroxybutyl-ThPP + Enzyme N6-(lipoyl)lysine <=> [Dihydrolipoyllysine-residue (2-methylpropanoyl)transferase] S-(3-methylbutanoyl)dihydrolipoyllysine + Thiamin diphosphate (R07602, EC 1.2.4.4). Catalysed by 2-oxoisovalerate dehydrogenase E1 component subunit alpha: BCKDHA; 2-oxoisovalerate dehydrogenase E1 component subunit beta: BCKDHB.
(3) [Dihydrolipoyllysine-residue (2-methylpropanoyl)transferase] S-(3-methylbutanoyl)dihydrolipoyllysine <=> 3-Methylbutanoyl-CoA + Enzyme N6-(dihydrolipoyl)lysine. 3-Methylbutanoyl-CoA + Enzyme N6-(dihydrolipoyl)lysine <=> CoA + [Dihydrolipoyllysine-residue (2-methylpropanoyl)transferase] S-(3-methylbutanoyl)dihydrolipoyllysine (R04097, EC 2.3.1.168). Catalysed by 2-oxoisovalerate dehydrogenase E2 component (dihydrolipoyl transacylase): DBT (100174565).
(4) Enzyme N6-(dihydrolipoyl)lysine <=> Enzyme N6-(lipoyl)lysine. Reaction R07618 (DLD), as in step 6 of module M00009.
(5) From the product of step 3: 3-Methylbutanoyl-CoA <=> 3-Methylcrotonyl-CoA. 3-Methylbutanoyl-CoA + FAD <=> 3-Methylcrotonyl-CoA + FADH2 (R04095, EC 1.3.8.4, 1.3.8.7). Catalysed by acyl-CoA dehydrogenase: ACADM; isovaleryl-CoA dehydrogenase: IVD (100172441).
(6) 3-Methylcrotonyl-CoA <=> 3-Methylglutaconyl-CoA. ATP + 3-Methylcrotonyl-CoA + HCO3- <=> ADP + Orthophosphate + 3-Methylglutaconyl-CoA (R04138, EC 6.4.1.4). Catalysed by 3-methylcrotonyl-CoA carboxylase alpha subunit: MCCC1 (100437483); 3-methylcrotonyl-CoA carboxylase beta subunit: MCCC2 (100461467).
(7) 3-Methylglutaconyl-CoA <=> (S)-3-Hydroxy-3-methylglutaryl-CoA. (S)-3-Hydroxy-3-methylglutaryl-CoA <=> 3-Methylglutaconyl-CoA + H2O (R02085, EC 4.2.1.18). Catalysed by methylglutaconyl-CoA hydratase: AUH (100439981).
(8) (S)-3-Hydroxy-3-methylglutaryl-CoA <=> Acetoacetate. (S)-3-Hydroxy-3-methylglutaryl-CoA <=> Acetyl-CoA + Acetoacetate (R01360, EC 4.1.3.4). Catalysed by hydroxymethylglutaryl-CoA lyase: HMGCL (100174514), HMGCLL1 (100461359).

[GPI-anchor biosynthesis, core oligosaccharide (module M00065, complete in this genome)]
(1) 1-Phosphatidyl-D-myo-inositol <=> (GlcNAc)1 (Ino-P)1. UDP-N-acetyl-D-glucosamine + 1-Phosphatidyl-D-myo-inositol <=> UDP + G00143 (R05916, EC 2.4.1.198). Catalysed by phosphatidylinositol N-acetylglucosaminyltransferase subunit A: PIGA (100431868); phosphatidylinositol N-acetylglucosaminyltransferase subunit H: PIGH (100444051); phosphatidylinositol N-acetylglucosaminyltransferase subunit C: PIGC (134759354); phosphatidylinositol N-acetylglucosaminyltransferase subunit Q: PIGQ (100438796); phosphatidylinositol N-acetylglucosaminyltransferase subunit P: PIGP (100174471); dolichol phosphate-mannose biosynthesis regulatory protein: DPM2 (100441080); phosphatidylinositol N-acetylglucosaminyltransferase subunit Y: 100435487, 112132381.
(2) (GlcNAc)1 (Ino-P)1 <=> (GlcN)1 (Ino-P)1. G00143 + H2O <=> G00144 + Acetate (R05917, EC 3.5.1.89). Catalysed by N-acetylglucosaminylphosphatidylinositol deacetylase: PIGL (100450550).
(3) (GlcN)1 (Ino-P)1 <=> (GlcN)1 (Ino(acyl)-P)1. G00144 + Palmitoyl-CoA <=> G00145 + CoA (R05918, EC 2.3.-.-). Catalysed by glucosaminylphosphatidylinositol acyltransferase: 100448141, PIGW (112129688).
(4) (GlcN)1 (Ino(acyl)-P)1 <=> (GlcN)1 (Ino(acyl)-P)1 (Man)1. Dolichyl phosphate D-mannose + G00145 <=> Dolichyl phosphate + G00146 (R05919, EC 2.4.1.-). Catalysed by GPI mannosyltransferase 1 subunit M: PIGM (100172653); GPI mannosyltransferase 1 subunit X: PIGX (100441156).
(5) (GlcN)1 (Ino(acyl)-P)1 (Man)1 <=> (GlcN)1 (Ino(acyl)-P)1 (Man)2. G00146 + Dolichyl phosphate D-mannose <=> G13128 + Dolichyl phosphate (R12350, EC 2.4.1.-). Catalysed by GPI mannosyltransferase 2: PIGV (100458604).
(6) (GlcN)1 (Ino(acyl)-P)1 (Man)2 <=> (GlcN)1 (Ino(acyl)-P)1 (Man)2 (EtN)1 (P)1. G13128 + Phosphatidylethanolamine <=> G00148 + 1,2-Diacyl-sn-glycerol (R12351, EC 2.7.-.-). Catalysed by GPI ethanolamine phosphate transferase 1: PIGN (100435100).
(7) (GlcN)1 (Ino(acyl)-P)1 (Man)2 (EtN)1 (P)1 <=> (GlcN)1 (Ino(acyl)-P)1 (Man)3 (EtN)1 (P)1. Dolichyl phosphate D-mannose + G00148 <=> Dolichyl phosphate + G00149 (R05922, EC 2.4.1.-). Catalysed by GPI mannosyltransferase 3: PIGB (100453877).
(8) (GlcN)1 (Ino(acyl)-P)1 (Man)3 (EtN)1 (P)1 <=> (GlcN)1 (Ino(acyl)-P)1 (Man)3 (EtN)2 (P)2. Phosphatidylethanolamine + G00149 <=> 1,2-Diacyl-sn-glycerol + G13044 (R08107, EC 2.7.-.-). Catalysed by GPI ethanolamine phosphate transferase 2/3 subunit F: PIGF (100438693); GPI ethanolamine phosphate transferase 3 subunit O: PIGO (100448206).
(9) (GlcN)1 (Ino(acyl)-P)1 (Man)3 (EtN)2 (P)2 <=> (GlcN)1 (Ino(acyl)-P)1 (Man)3 (EtN)3 (P)3. Phosphatidylethanolamine + G13044 <=> 1,2-Diacyl-sn-glycerol + G13152 (R12702, EC 2.7.-.-). Catalysed by GPI ethanolamine phosphate transferase 2/3 subunit F: PIGF; ethanolamine phosphate transferase 2 subunit G: PIGG (100453910).

[Gluconeogenesis, oxaloacetate => fructose-6P (module M00003, complete in this genome)]
(1) Oxaloacetate <=> Phosphoenolpyruvate. GTP + Oxaloacetate <=> GDP + Phosphoenolpyruvate + CO2 (R00431, EC 4.1.1.32). Catalysed by phosphoenolpyruvate carboxykinase (GTP): PCK2 (100172601), PCK1 (100173760). Alternatively: ITP + Oxaloacetate <=> IDP + Phosphoenolpyruvate + CO2 (R00726, EC 4.1.1.32). Catalysed by phosphoenolpyruvate carboxykinase (GTP): PCK2, PCK1.
(2) Phosphoenolpyruvate <=> 2-Phospho-D-glycerate. Reaction R00658 (ENO2, ENO1, ENO3, ENO4), as in step 9 of module M00001.
(3) 2-Phospho-D-glycerate <=> 3-Phospho-D-glycerate. Reaction R01518 (PGAM1, 100432151, 100435315, 100453075, PGAM2, BPGM), as in step 8 of module M00001.
(4) 3-Phospho-D-glycerate <=> 3-Phospho-D-glyceroyl phosphate. Reaction R01512 (PGK1, PGK2), as in step 7 of module M00001.
(5) 3-Phospho-D-glyceroyl phosphate <=> D-Glyceraldehyde 3-phosphate. Reaction R01061 (GAPDH, GAPDHS), as in step 6 of module M00001.
(6) D-Glyceraldehyde 3-phosphate <=> Glycerone phosphate. Reaction R01015 (TPI1), as in step 5 of module M00001.
(7) Glycerone phosphate + D-Glyceraldehyde 3-phosphate <=> D-Fructose 1,6-bisphosphate. Reaction R01068 (ALDOA, ALDOB, ALDOC), as in step 4 of module M00001.
(8) D-Fructose 1,6-bisphosphate <=> D-Fructose 6-phosphate. D-Fructose 1,6-bisphosphate + H2O <=> D-Fructose 6-phosphate + Orthophosphate (R00762, EC 3.1.3.11). Catalysed by fructose-1,6-bisphosphatase I: 100454088, FBP2 (100455787), FBP1 (100456152).

[N-glycan biosynthesis, complex type (module M00075, complete in this genome)]
(1) (GlcNAc)3 (Man)5 (Asn)1 <=> (GlcNAc)3 (Man)3 (Asn)1. G00013 + 2 H2O <=> G00014 + 2 alpha-D-Mannose (R05984, EC 3.2.1.114). Catalysed by alpha-mannosidase II: MAN2A2 (100449341), MAN2A1 (100455258).
(2) (GlcNAc)3 (Man)3 (Asn)1 <=> (GlcNAc)4 (Man)3 (Asn)1. UDP-N-acetyl-D-glucosamine + G00014 <=> UDP + G00015 (R05985, EC 2.4.1.143). Catalysed by alpha-1,6-mannosyl-glycoprotein beta-1,2-N-acetylglucosaminyltransferase: MGAT2 (100460559).
(3) (GlcNAc)4 (Man)3 (Asn)1 <=> (GlcNAc)5 (Man)3 (Asn)1. UDP-N-acetyl-D-glucosamine + G00015 <=> UDP + G00019 (R05986, EC 2.4.1.144). Catalysed by beta-1,4-mannosyl-glycoprotein beta-1,4-N-acetylglucosaminyltransferase: MGAT3 (100461728).
(4) From the product of step 2: (GlcNAc)4 (Man)3 (Asn)1 <=> (GlcNAc)5 (Man)3 (Asn)1. UDP-N-acetyl-D-glucosamine + G00015 <=> UDP + G00020 (R05987, EC 2.4.1.145). Catalysed by alpha-1,3-mannosylglycoprotein beta-1,4-N-acetylglucosaminyltransferase A/B: MGAT4A (100190826), MGAT4B (100457326), MGAT4D (100938596).
(5) (GlcNAc)5 (Man)3 (Asn)1 <=> (GlcNAc)6 (Man)3 (Asn)1. UDP-N-acetyl-D-glucosamine + G00020 <=> UDP + G00021 (R05991, EC 2.4.1.155). Catalysed by alpha-1,3(6)-mannosylglycoprotein beta-1,6-N-acetyl-glucosaminyltransferase: MGAT5 (100445523); mannosyl alpha-1,6-glycoprotein beta-1,6-N-acetyl-glucosaminyltransferase, isozyme B: MGAT5B (103892903).
(6) (GlcNAc)6 (Man)3 (Asn)1 <=> (GlcNAc)7 (Man)3 (Asn)1. UDP-N-acetyl-D-glucosamine + G00021 <=> UDP + G00022 (R05992, EC 2.4.1.201). Catalysed by alpha-1,3-mannosylglycoprotein beta-1,4-N-acetylglucosaminyltransferase C: MGAT4C (100455323), 129048348.
(7) From the product of step 2: (GlcNAc)4 (Man)3 (Asn)1 <=> Core fucose. GDP-L-fucose + G00015 <=> GDP + Core fucose (R05988, EC 2.4.1.68). Catalysed by glycoprotein 6-alpha-L-fucosyltransferase: FUT8 (100437943).
(8) Core fucose <=> (Gal)2 (GlcNAc)4 (LFuc)1 (Man)3 (Asn)1. 2 UDP-D-galactose + Core fucose <=> 2 UDP + G00017 (R05989, EC 2.4.1.38). Catalysed by beta-1,4-galactosyltransferase 1: B4GALT1 (100438031); beta-1,4-galactosyltransferase 2: B4GALT2 (100437696); beta-1,4-galactosyltransferase 3: B4GALT3 (100174763), 100442932.
(9) (Gal)2 (GlcNAc)4 (LFuc)1 (Man)3 (Asn)1 <=> DS 3. 2 CMP-N-acetylneuraminate + G00017 <=> 2 CMP + DS 3 (R05990, EC 2.4.3.1). Catalysed by beta-galactoside alpha-2,6-sialyltransferase (sialyltransferase 1): ST6GAL1 (100174088).

[Adenine ribonucleotide degradation, AMP => Urate (module M00958, complete in this genome)]
(1) AMP <=> IMP. AMP + H2O <=> IMP + Ammonia (R00181, EC 3.5.4.6). Catalysed by AMP deaminase: AMPD2 (100172675), AMPD1 (100445019), AMPD3 (100449661).
(2) IMP <=> Inosine. IMP + H2O <=> Inosine + Orthophosphate (R01126, EC 3.1.3.5). Catalysed by 5'-nucleotidase: NT5C2 (100172749), NT5M (100431715), NT5C (100442359), NT5C1A (100443936), NT5C1B (100448854), NT5DC4 (100454753); 5'-nucleotidase: NT5E (100454795).
(3) From the substrate of step 1: AMP <=> Adenosine. AMP + H2O <=> Adenosine + Orthophosphate (R00183, EC 3.1.3.5). Catalysed by 5'-nucleotidase: NT5C2, NT5M, NT5C, NT5C1A, NT5C1B, NT5DC4; 5'-nucleotidase: NT5E.
(4) Adenosine <=> Inosine. Adenosine + H2O <=> Inosine + Ammonia (R01560, EC 3.5.4.4). Catalysed by adenosine deaminase: ADA (100435010); purine-nucleoside/S-methyl-5'-thioadenosine phosphorylase / adenosine deaminase: LACC1; adenosine deaminase CECR1: ADA2 (100172262).
(5) Inosine <=> Hypoxanthine. Inosine + Orthophosphate <=> Hypoxanthine + alpha-D-Ribose 1-phosphate (R01863, EC 2.4.2.1). Catalysed by purine-nucleoside phosphorylase: 100449574, PNP (100454110), PNP (134760038); purine-nucleoside/S-methyl-5'-thioadenosine phosphorylase / adenosine deaminase: LACC1.
(6) Hypoxanthine <=> Xanthine. Hypoxanthine + NAD+ + H2O <=> Xanthine + NADH + H+ (R01768, EC 1.17.1.4). Catalysed by xanthine dehydrogenase/oxidase: XDH (100454383). Alternatively: Hypoxanthine + Oxygen + H2O <=> Xanthine + Hydrogen peroxide (R01769, EC 1.17.3.2). Catalysed by xanthine dehydrogenase/oxidase: XDH.
(7) Xanthine <=> Urate. Xanthine + NAD+ + H2O <=> Urate + NADH + H+ (R02103, EC 1.17.1.4). Catalysed by xanthine dehydrogenase/oxidase: XDH. Alternatively: Xanthine + H2O + Oxygen <=> Urate + Hydrogen peroxide (R02107, EC 1.17.3.2). Catalysed by xanthine dehydrogenase/oxidase: XDH.

[Deoxyribonucleotide biosynthesis, ADP/GDP/CDP/UDP => dATP/dGTP/dCTP/dUTP (module M00053, complete in this genome)]
(1) ADP <=> dADP. dADP + Thioredoxin disulfide + H2O <=> Thioredoxin + ADP (R02017, EC 1.17.4.1). Catalysed by ribonucleoside-diphosphate reductase subunit M1: RRM1 (100172956); ribonucleoside-diphosphate reductase subunit M2: RRM2B (100172878), RRM2 (100435953).
(2) dADP <=> dATP. ATP + dADP <=> ADP + dATP (R01137, EC 2.7.4.6). Catalysed by nucleoside-diphosphate kinase: NME2 (100174205), NME3 (100433847), NME4 (100437328), NME7 (100448612), NME6 (100456929), NME1 (103892831); adenylate/nucleoside-diphosphate kinase: AK9 (100460254).
(3) New starting compound: GDP <=> dGDP. dGDP + Thioredoxin disulfide + H2O <=> GDP + Thioredoxin (R02019, EC 1.17.4.1). Catalysed by ribonucleoside-diphosphate reductase subunit M1: RRM1; ribonucleoside-diphosphate reductase subunit M2: RRM2B, RRM2.
(4) dGDP <=> dGTP. ATP + dGDP <=> ADP + dGTP (R01857, EC 2.7.4.6). Catalysed by nucleoside-diphosphate kinase: NME2, NME3, NME4, NME7, NME6, NME1; adenylate/nucleoside-diphosphate kinase: AK9.
(5) New starting compound: CDP <=> dCDP. dCDP + Thioredoxin disulfide + H2O <=> Thioredoxin + CDP (R02024, EC 1.17.4.1). Catalysed by ribonucleoside-diphosphate reductase subunit M1: RRM1; ribonucleoside-diphosphate reductase subunit M2: RRM2B, RRM2.
(6) dCDP <=> dCTP. ATP + dCDP <=> ADP + dCTP (R02326, EC 2.7.4.6). Catalysed by nucleoside-diphosphate kinase: NME2, NME3, NME4, NME7, NME6, NME1; adenylate/nucleoside-diphosphate kinase: AK9.
(7) New starting compound: UDP <=> dUDP. dUDP + Thioredoxin disulfide + H2O <=> Thioredoxin + UDP (R02018, EC 1.17.4.1). Catalysed by ribonucleoside-diphosphate reductase subunit M1: RRM1; ribonucleoside-diphosphate reductase subunit M2: RRM2B, RRM2.
(8) dUDP <=> dUTP. ATP + dUDP <=> ADP + dUTP (R02331, EC 2.7.4.6). Catalysed by nucleoside-diphosphate kinase: NME2, NME3, NME4, NME7, NME6, NME1; adenylate/nucleoside-diphosphate kinase: AK9.

[Glucuronate pathway (uronate pathway) (module M00014, complete in this genome)]
(1) UDP-glucose <=> UDP-glucuronate. UDP-glucose + H2O + 2 NAD+ <=> UDP-glucuronate + 2 NADH + 2 H+ (R00286, EC 1.1.1.22). Catalysed by UDPglucose 6-dehydrogenase: UGDH (100174620).
(2) UDP-glucuronate <=> beta-D-Glucuronoside. UDP-glucuronate + ROH <=> UDP + beta-D-Glucuronoside (R01383, EC 2.4.1.17). Catalysed by glucuronosyltransferase: UGT2B7 (100171521), UGT1A3 (100172533), UGT2A3 (100174202), UGT1A7 (100431382), 100441531, 100442747, 100444573, 100445423, 100446313, UGT2B4 (100446928), 100447519, UGT2A1 (100447782), UGT2B17 (100460599), UGT2B15 (100461334).
(3) beta-D-Glucuronoside <=> D-Glucuronate. H2O + beta-D-Glucuronoside <=> D-Glucuronate + Alcohol (R01478, EC 3.2.1.31). Catalysed by beta-glucuronidase: GUSB (100173726), 100439268, 100457728; klotho: KL (100439507).
(4) D-Glucuronate <=> L-Gulonate. L-Gulonate + NADP+ <=> D-Glucuronate + NADPH + H+ (R01481, EC 1.1.1.2). Catalysed by alcohol dehydrogenase (NADP+): AKR1A1 (100173796).
(5) L-Gulonate <=> 3-Dehydro-L-gulonate. L-Gulonate + NAD+ <=> 3-Dehydro-L-gulonate + NADH + H+ (R02640, EC 1.1.1.45). Catalysed by L-gulonate 3-dehydrogenase: CRYL1 (100171829).
(6) 3-Dehydro-L-gulonate <=> L-Xylulose. Reaction R01905. No gene is listed for this step.
(7) L-Xylulose <=> Xylitol. Xylitol + NADP+ <=> L-Xylulose + NADPH + H+ (R01904, EC 1.1.1.10). Catalysed by L-xylulose reductase: DCXR (100451797).
(8) Xylitol <=> D-Xylulose. Xylitol + NAD+ <=> D-Xylulose + NADH + H+ (R01896, EC 1.1.1.14). Catalysed by L-iditol 2-dehydrogenase: SORD (100173784), 100444417.
(9) D-Xylulose <=> D-Xylulose 5-phosphate. ATP + D-Xylulose <=> ADP + D-Xylulose 5-phosphate (R01639, EC 2.7.1.17). Catalysed by xylulokinase: XYLB (100173181).

[Heparan sulfate degradation (module M00078, complete in this genome)]
(1) Heparan sulfate <=> (GlcA)2 (GlcN)1 (GlcNAc)1 (LIdoA)1 (S)4. Heparan sulfate + H2O <=> Heparan sulfate + G13034 (R07811, EC 3.2.1.166, 3.2.1.-). Catalysed by heparanase: HPSE (100448281); heparanase 2: HPSE2 (100437923).
(2) (GlcA)2 (GlcN)1 (GlcNAc)1 (LIdoA)1 (S)4 <=> (GlcA)2 (GlcN)1 (GlcNAc)1 (LIdoA)1 (S)3. G13034 + H2O <=> G13035 + Sulfate (R07812, EC 3.1.6.13). Catalysed by iduronate 2-sulfatase: IDS (100435640).
(3) (GlcA)2 (GlcN)1 (GlcNAc)1 (LIdoA)1 (S)3 <=> (GlcA)2 (GlcN)1 (GlcNAc)1 (S)3. G13035 + H2O <=> G13036 + L-Iduronic acid (R07813, EC 3.2.1.76). Catalysed by L-iduronidase: IDUA (100458752).
(4) (GlcA)2 (GlcN)1 (GlcNAc)1 (S)3 <=> (GlcA)2 (GlcN)1 (GlcNAc)1 (S)2. G13036 + H2O <=> G13037 + Sulfate (R07814, EC 3.10.1.1). Catalysed by N-sulfoglucosamine sulfohydrolase: SGSH (100459478).
(5) (GlcA)2 (GlcN)1 (GlcNAc)1 (S)2 <=> (GlcA)2 (GlcNAc)2 (S)2. Acetyl-CoA + G13037 <=> CoA + G13038 (R07815, EC 2.3.1.78). Catalysed by heparan-alpha-glucosaminide N-acetyltransferase: HGSNAT (100447325).
(6) (GlcA)2 (GlcNAc)2 (S)2 <=> (GlcA)2 (GlcNAc)1 (S)2. G13038 + H2O <=> G13039 + N-Acetyl-D-glucosamine (R07816, EC 3.2.1.50). Catalysed by alpha-N-acetylglucosaminidase: NAGLU (100455729).
(7) (GlcA)2 (GlcNAc)1 (S)2 <=> (GlcA)2 (GlcNAc)1 (S)1. Reaction R07817. No gene is listed for this step.
(8) (GlcA)2 (GlcNAc)1 (S)1 <=> (GlcA)1 (GlcNAc)1 (S)1. G13040 + H2O <=> G09660 + D-Glucuronate (R07818, EC 3.2.1.31). Catalysed by beta-glucuronidase: GUSB, 100439268, 100457728.
(9) (GlcA)1 (GlcNAc)1 (S)1 <=> (GlcA)1 (GlcNAc)1. G09660 + H2O <=> G02632 + Sulfate (R07819, EC 3.1.6.14). Catalysed by N-acetylglucosamine-6-sulfatase: GNS (100434320).

[beta-Oxidation, peroxisome, VLCFA (module M00861, complete in this genome)]
(1) (6Z,9Z,12Z,15Z,18Z,21Z)-Tetracosahexaenoyl-CoA => (2E,6Z,9Z,12Z,15Z,18Z,21Z)-Tetracosaheptaenoyl-CoA. (6Z,9Z,12Z,15Z,18Z,21Z)-Tetracosahexaenoyl-CoA + Oxygen <=> (2E,6Z,9Z,12Z,15Z,18Z,21Z)-Tetracosaheptaenoyl-CoA + Hydrogen peroxide (R07934, EC 1.3.3.6). Catalysed by acyl-CoA oxidase: ACOX1, ACOX3.
(2) (2E,6Z,9Z,12Z,15Z,18Z,21Z)-Tetracosaheptaenoyl-CoA => (3R,6Z,9Z,12Z,15Z,18Z,21Z)-3-Hydroxytetracosahexaenoyl-CoA. (3R,6Z,9Z,12Z,15Z,18Z,21Z)-3-Hydroxytetracosahexaenoyl-CoA <=> (2E,6Z,9Z,12Z,15Z,18Z,21Z)-Tetracosaheptaenoyl-CoA + H2O (R07935, EC 4.2.1.119). Catalysed by (3R)-3-hydroxyacyl-CoA dehydrogenase / 3a,7a,12a-trihydroxy-5b-cholest-24-enoyl-CoA hydratase / enoyl-CoA hydratase 2: HSD17B4.
(3) (3R,6Z,9Z,12Z,15Z,18Z,21Z)-3-Hydroxytetracosahexaenoyl-CoA => (6Z,9Z,12Z,15Z,18Z,21Z)-3-Oxotetracosahexaenoyl-CoA. (3R,6Z,9Z,12Z,15Z,18Z,21Z)-3-Hydroxytetracosahexaenoyl-CoA + NAD+ <=> (6Z,9Z,12Z,15Z,18Z,21Z)-3-Oxotetracosahexaenoyl-CoA + NADH + H+ (R07936, EC 1.1.1.-). Catalysed by (3R)-3-hydroxyacyl-CoA dehydrogenase / 3a,7a,12a-trihydroxy-5b-cholest-24-enoyl-CoA hydratase / enoyl-CoA hydratase 2: HSD17B4.
(4) (6Z,9Z,12Z,15Z,18Z,21Z)-3-Oxotetracosahexaenoyl-CoA => (4Z,7Z,10Z,13Z,16Z,19Z)-Docosahexaenoyl-CoA. (4Z,7Z,10Z,13Z,16Z,19Z)-Docosahexaenoyl-CoA + Acetyl-CoA <=> CoA + (6Z,9Z,12Z,15Z,18Z,21Z)-3-Oxotetracosahexaenoyl-CoA (R07937, EC 2.3.1.16, 2.3.1.176). Catalysed by acetyl-CoA acyltransferase 1: ACAA1; sterol carrier protein 2: SCP2.
(5) New starting compound: (6Z,9Z,12Z,15Z,18Z)-Tetracosapentaenoyl-CoA => (2E,6Z,9Z,12Z,15Z,18Z)-Tetracosahexaenoyl-CoA. (6Z,9Z,12Z,15Z,18Z)-Tetracosapentaenoyl-CoA + Oxygen <=> (2E,6Z,9Z,12Z,15Z,18Z)-Tetracosahexaenoyl-CoA + Hydrogen peroxide (R07950, EC 1.3.3.6). Catalysed by acyl-CoA oxidase: ACOX1, ACOX3.
(6) (2E,6Z,9Z,12Z,15Z,18Z)-Tetracosahexaenoyl-CoA => (3R,6Z,9Z,12Z,15Z,18Z)-3-Hydroxytetracosapentaenoyl-CoA. (3R,6Z,9Z,12Z,15Z,18Z)-3-Hydroxytetracosapentaenoyl-CoA <=> (2E,6Z,9Z,12Z,15Z,18Z)-Tetracosahexaenoyl-CoA + H2O (R07951, EC 4.2.1.119). Catalysed by (3R)-3-hydroxyacyl-CoA dehydrogenase / 3a,7a,12a-trihydroxy-5b-cholest-24-enoyl-CoA hydratase / enoyl-CoA hydratase 2: HSD17B4.
(7) (3R,6Z,9Z,12Z,15Z,18Z)-3-Hydroxytetracosapentaenoyl-CoA => (6Z,9Z,12Z,15Z,18Z)-3-Oxotetracosapentaenoyl-CoA. (3R,6Z,9Z,12Z,15Z,18Z)-3-Hydroxytetracosapentaenoyl-CoA + NAD+ <=> (6Z,9Z,12Z,15Z,18Z)-3-Oxotetracosapentaenoyl-CoA + NADH + H+ (R07952, EC 1.1.1.-). Catalysed by (3R)-3-hydroxyacyl-CoA dehydrogenase / 3a,7a,12a-trihydroxy-5b-cholest-24-enoyl-CoA hydratase / enoyl-CoA hydratase 2: HSD17B4.
(8) (6Z,9Z,12Z,15Z,18Z)-3-Oxotetracosapentaenoyl-CoA => (4Z,7Z,10Z,13Z,16Z)-Docosapentaenoyl-CoA. (4Z,7Z,10Z,13Z,16Z)-Docosapentaenoyl-CoA + Acetyl-CoA <=> CoA + (6Z,9Z,12Z,15Z,18Z)-3-Oxotetracosapentaenoyl-CoA (R07953, EC 2.3.1.16, 2.3.1.176). Catalysed by acetyl-CoA acyltransferase 1: ACAA1; sterol carrier protein 2: SCP2.

[Heme biosynthesis, animals and fungi, glycine => heme (module M00868, complete in this genome)]
(1) Glycine <=> 5-Aminolevulinate. Succinyl-CoA + Glycine <=> 5-Aminolevulinate + CoA + CO2 (R00830, EC 2.3.1.37). Catalysed by 5-aminolevulinate synthase: ALAS1 (100172808), ALAS2 (100174709).
(2) 5-Aminolevulinate <=> Porphobilinogen. 2 5-Aminolevulinate <=> Porphobilinogen + 2 H2O (R00036, EC 4.2.1.24). Catalysed by porphobilinogen synthase: ALAD (100174182).
(3) Porphobilinogen <=> Hydroxymethylbilane. 4 Porphobilinogen + H2O <=> Hydroxymethylbilane + 4 Ammonia (R00084, EC 2.5.1.61). Catalysed by hydroxymethylbilane synthase: HMBS (100446876).
(4) Hydroxymethylbilane <=> Uroporphyrinogen III. Hydroxymethylbilane <=> Uroporphyrinogen III + H2O (R03165, EC 4.2.1.75). Catalysed by uroporphyrinogen-III synthase: UROS (100455311).
(5) Uroporphyrinogen III <=> Coproporphyrinogen III. Uroporphyrinogen III <=> Coproporphyrinogen III + 4 CO2 (R03197, EC 4.1.1.37). Catalysed by uroporphyrinogen decarboxylase: UROD (100190859).
(6) Coproporphyrinogen III <=> Protoporphyrinogen IX. Coproporphyrinogen III + Oxygen <=> Protoporphyrinogen IX + 2 CO2 + 2 H2O (R03220, EC 1.3.3.3). Catalysed by coproporphyrinogen III oxidase: CPOX (100442862).
(7) Protoporphyrinogen IX <=> Protoporphyrin. Protoporphyrinogen IX + 3 Oxygen <=> Protoporphyrin + 3 Hydrogen peroxide (R03222, EC 1.3.3.4). Catalysed by protoporphyrinogen/coproporphyrinogen III oxidase: PPOX (100462288).
(8) Protoporphyrin <=> Heme. Protoporphyrin + Fe2+ <=> Heme + 2 H+ (R00310, EC 4.98.1.1). Catalysed by protoporphyrin/coproporphyrin ferrochelatase: FECH (100173347).

[NAD biosynthesis, tryptophan => quinolinate => NAD (module M00912, complete in this genome)]
(1) L-Tryptophan <=> L-Formylkynurenine. L-Tryptophan + Oxygen <=> L-Formylkynurenine (R00678, EC 1.13.11.11, 1.13.11.52). Catalysed by tryptophan 2,3-dioxygenase: TDO2 (100436373); indoleamine 2,3-dioxygenase: IDO2 (100435160), IDO1 (100436652).
(2) L-Formylkynurenine <=> L-Kynurenine. L-Formylkynurenine + H2O <=> Formate + L-Kynurenine (R01959, EC 3.5.1.9). Catalysed by arylformamidase: AFMID (100445038).
(3) L-Kynurenine <=> 3-Hydroxy-L-kynurenine. L-Kynurenine + Oxygen + NADPH + H+ <=> 3-Hydroxy-L-kynurenine + NADP+ + H2O (R01960, EC 1.14.13.9). Catalysed by kynurenine 3-monooxygenase: KMO (100173108).
(4) 3-Hydroxy-L-kynurenine <=> 3-Hydroxyanthranilate. 3-Hydroxy-L-kynurenine + H2O <=> 3-Hydroxyanthranilate + L-Alanine (R02668, EC 3.7.1.3). Catalysed by kynureninase: KYNU (100462061).
(5) 3-Hydroxyanthranilate <=> 2-Amino-3-carboxymuconate semialdehyde. 3-Hydroxyanthranilate + Oxygen <=> 2-Amino-3-carboxymuconate semialdehyde (R02665, EC 1.13.11.6). Catalysed by 3-hydroxyanthranilate 3,4-dioxygenase: HAAO (100450425).
(6) 2-Amino-3-carboxymuconate semialdehyde <=> Quinolinate. Quinolinate + H2O <=> 2-Amino-3-carboxymuconate semialdehyde (R04293). Non-enzymatic.
(7) Quinolinate <=> Nicotinate D-ribonucleotide. Nicotinate D-ribonucleotide + Diphosphate + CO2 <=> Quinolinate + 5-Phospho-alpha-D-ribose 1-diphosphate (R03348, EC 2.4.2.19). Catalysed by nicotinate-nucleotide pyrophosphorylase (carboxylating): QPRT (103891782).
(8) Nicotinate D-ribonucleotide <=> Deamino-NAD+. ATP + Nicotinate D-ribonucleotide <=> Diphosphate + Deamino-NAD+ (R03005, EC 2.7.7.1, 2.7.7.18). Catalysed by nicotinamide mononucleotide adenylyltransferase: NMNAT2 (100172391), NMNAT1 (100434074), NMNAT3 (100437365), 112132688.
(9) Deamino-NAD+ <=> NAD+. ATP + Deamino-NAD+ + L-Glutamine + H2O <=> AMP + Diphosphate + NAD+ + L-Glutamate (R00257, EC 6.3.5.1). Catalysed by NAD+ synthase (glutamine-hydrolysing): NADSYN1 (100435313).

[Ubiquinone biosynthesis, eukaryotes, 4-hydroxybenzoate + polyprenyl-PP => ubiquinone (module M00128, complete in this genome)]
(1) 4-Hydroxybenzoate + all-trans-Polyprenyl diphosphate <=> 4-Hydroxy-3-polyprenylbenzoate. all-trans-Polyprenyl diphosphate + 4-Hydroxybenzoate <=> 4-Hydroxy-3-polyprenylbenzoate + Diphosphate (R05000, EC 2.5.1.39). Catalysed by 4-hydroxybenzoate polyprenyltransferase: COQ2 (100446809).
(2) 4-Hydroxy-3-polyprenylbenzoate <=> 3,4-Dihydroxy-5-polyprenylbenzoate. 4-Hydroxy-3-polyprenylbenzoate + 2 Reduced [2Fe-2S] ferredoxin + Oxygen + 2 H+ <=> 3,4-Dihydroxy-5-polyprenylbenzoate + 2 Oxidized [2Fe-2S] ferredoxin + H2O (R08770, EC 1.14.15.45). Catalysed by 4-hydroxy-3-polyprenylbenzoate 5-hydroxylase / 2-methoxy-6-polyprenylphenol 4-hydroxylase: COQ6 (100452642).
(3) 3,4-Dihydroxy-5-polyprenylbenzoate <=> 3-Methoxy-4-hydroxy-5-polyprenylbenzoate. 3,4-Dihydroxy-5-polyprenylbenzoate + S-Adenosyl-L-methionine <=> 3-Methoxy-4-hydroxy-5-polyprenylbenzoate + S-Adenosyl-L-homocysteine (R08771, EC 2.1.1.114). Catalysed by polyprenyldihydroxybenzoate methyltransferase / 3-demethylubiquinol 3-O-methyltransferase: COQ3 (100460505).
(4) 3-Methoxy-4-hydroxy-5-polyprenylbenzoate <=> 2-Polyprenyl-6-methoxyphenol. 3-Methoxy-4-hydroxy-5-polyprenylbenzoate <=> 2-Polyprenyl-6-methoxyphenol + CO2 (R08772, EC 4.1.1.130). Catalysed by 4-hydroxy-3-methoxy-5-polyprenylbenzoate decarboxylase: COQ4 (100449770).
(5) 2-Polyprenyl-6-methoxyphenol <=> 2-Methoxy-6-all-trans-polyprenyl-1,4-benzoquinol. 2-Polyprenyl-6-methoxyphenol + 2 Reduced [2Fe-2S] ferredoxin + Oxygen + 2 H+ <=> 2-Methoxy-6-all-trans-polyprenyl-1,4-benzoquinol + 2 Oxidized [2Fe-2S] ferredoxin + H2O (R13426, EC 1.14.15.46). Catalysed by 4-hydroxy-3-polyprenylbenzoate 5-hydroxylase / 2-methoxy-6-polyprenylphenol 4-hydroxylase: COQ6.
